One subsystem of AGORA 1.03 Oribacterium sinus F0268, a genome-scale metabolic model of Oribacterium sinus F0268: 3 reactions and 2 genes.

1. cytochrome-c oxidase (2 protons)
   2 Ferrocytochrome C + 2 H+ + 0.5 O2 → 2 Ferricytochrome c + H2O  (cytosol)
   Genes: g.2530.peg.1450

2. cytochrome-c oxidase (H+/e- = 2), EC 1.9.3.1
   2 Ferrocytochrome C [cytosol] + 6 H+ [cytosol] + 0.5 O2 [cytosol] → 2 Ferricytochrome c [cytosol] + H2O [cytosol] + 4 H+ [extracellular space]
   Genes: unknown gene and g.2530.peg.1450 and unknown genes

3. Inorganic Diphosphatase, EC 3.6.1.1
   H2O + Diphosphate → H+ + 2 phosphate  (cytosol)
   Genes: g.2530.peg.583

Genes: g.2530.peg.1450, g.2530.peg.583

Subsystem: Oxidative phosphorylation